The Consensus Genome-Scale Metabolic Model of Yeast (SchubertP/DeleteriousGenes): Transport [er, g]
Organism: Saccharomyces cerevisiae S288C
41 reactions and 1 gene.

1. ceramide transport (tx_cer_A24_g2er)
   ceramide-1 (C24) [Golgi] <-> ceramide-1 (C24) [endoplasmic reticulum]

2. ceramide transport (tx_cer_A26_g2er)
   ceramide-1 (C26) [Golgi] <-> ceramide-1 (C26) [endoplasmic reticulum]

3. ceramide transport (tx_cer_B24_g2er)
   ceramide-2 (C24) [Golgi] <-> ceramide-2 (C24) [endoplasmic reticulum]

4. ceramide transport (tx_cer_B26_g2er)
   ceramide-2 (C26) [Golgi] <-> ceramide-2 (C26) [endoplasmic reticulum]

5. ceramide-3 (Phytosphingosine:n-C24:0OH) transport (tx_cer_C24_er2g)
   ceramide-3 (C24) [endoplasmic reticulum] <-> ceramide-3 (C24) [Golgi]
   Evidence: PMID 12484746

6. ceramide-3 (Phytosphingosine:n-C26:0OH) transport (tx_cer_C26_er2g)
   ceramide-3 (C26) [endoplasmic reticulum] <-> ceramide-3 (C26) [Golgi]
   Evidence: PMID 12484746

7. ceramide transport (tx_cer_D24_g2er)
   ceramide-4 (C24) [Golgi] <-> ceramide-4 (C24) [endoplasmic reticulum]

8. ceramide transport (tx_cer_D26_g2er)
   ceramide-4 (C26) [Golgi] <-> ceramide-4 (C26) [endoplasmic reticulum]

9. ceramide-2' (sphinganine:n-C24:0OH) transport (tx_cer_b24_er2g)
   ceramide-2' (C24) [endoplasmic reticulum] <-> ceramide-2' (C24) [Golgi]
   Evidence: PMID 12484746

10. ceramide-2' (sphinganine:n-C26:0OH) transport (tx_cer_b26_er2g)
   ceramide-2' (C26) [endoplasmic reticulum] <-> ceramide-2' (C26) [Golgi]
   Evidence: PMID 12484746

11. IPC transport (tx_ipc_A24_g2er)
   inositol-P-ceramide A (C24) [Golgi] <-> inositol-P-ceramide A (C24) [endoplasmic reticulum]

12. IPC transport (tx_ipc_A26_g2er)
   inositol-P-ceramide A (C26) [Golgi] <-> inositol-P-ceramide A (C26) [endoplasmic reticulum]

13. IPC transport (tx_ipc_B24_g2er)
   inositol-P-ceramide B (C24) [Golgi] <-> inositol-P-ceramide B (C24) [endoplasmic reticulum]

14. IPC transport (tx_ipc_B26_g2er)
   inositol-P-ceramide B (C26) [Golgi] <-> inositol-P-ceramide B (C26) [endoplasmic reticulum]

15. IPC transport (tx_ipc_C24_g2er)
   inositol-P-ceramide C (C24) [Golgi] <-> inositol-P-ceramide C (C24) [endoplasmic reticulum]

16. IPC transport (tx_ipc_C26_g2er)
   inositol-P-ceramide C (C26) [Golgi] <-> inositol-P-ceramide C (C26) [endoplasmic reticulum]

17. IPC transport (tx_ipc_D24_g2er)
   inositol-P-ceramide D (C24) [Golgi] <-> inositol-P-ceramide D (C24) [endoplasmic reticulum]

18. IPC transport (tx_ipc_D26_g2er)
   inositol-P-ceramide D (C26) [Golgi] <-> inositol-P-ceramide D (C26) [endoplasmic reticulum]

19. IPC transport (tx_ipc_b24_g2er)
   inositol-P-ceramide B' (C24) [Golgi] <-> inositol-P-ceramide B' (C24) [endoplasmic reticulum]

20. IPC transport (tx_ipc_b26_g2er)
   inositol-P-ceramide B' (C26) [Golgi] <-> inositol-P-ceramide B' (C26) [endoplasmic reticulum]

21. M(IP)2C transport (tx_ipmipc_A24_g2er)
   inositol phosphomannosylinositol phosphoceramide A (C24) [Golgi] <-> inositol phosphomannosylinositol phosphoceramide A (C24) [endoplasmic reticulum]

22. M(IP)2C transport (tx_ipmipc_A26_g2er)
   inositol phosphomannosylinositol phosphoceramide A (C26) [Golgi] <-> inositol phosphomannosylinositol phosphoceramide A (C26) [endoplasmic reticulum]

23. M(IP)2C transport (tx_ipmipc_B24_g2er)
   inositol phosphomannosylinositol phosphoceramide B (C24) [Golgi] <-> inositol phosphomannosylinositol phosphoceramide B (C24) [endoplasmic reticulum]

24. M(IP)2C transport (tx_ipmipc_B26_g2er)
   inositol phosphomannosylinositol phosphoceramide B (C26) [Golgi] <-> inositol phosphomannosylinositol phosphoceramide B (C26) [endoplasmic reticulum]

25. M(IP)2C transport (tx_ipmipc_C24_g2er)
   inositol phosphomannosylinositol phosphoceramide C (C24) [Golgi] <-> inositol phosphomannosylinositol phosphoceramide C (C24) [endoplasmic reticulum]

26. M(IP)2C transport (tx_ipmipc_C26_g2er)
   inositol phosphomannosylinositol phosphoceramide C (C26) [Golgi] <-> inositol phosphomannosylinositol phosphoceramide C (C26) [endoplasmic reticulum]

27. M(IP)2C transport (tx_ipmipc_D24_g2er)
   inositol phosphomannosylinositol phosphoceramide D (C24) [Golgi] <-> inositol phosphomannosylinositol phosphoceramide D (C24) [endoplasmic reticulum]

28. M(IP)2C transport (tx_ipmipc_D26_g2er)
   inositol phosphomannosylinositol phosphoceramide D (C26) [Golgi] <-> inositol phosphomannosylinositol phosphoceramide D (C26) [endoplasmic reticulum]

29. M(IP)2C transport (tx_ipmipc_b24_g2er)
   inositol phosphomannosylinositol phosphoceramide B' (C24) [Golgi] <-> inositol phosphomannosylinositol phosphoceramide B' (C24) [endoplasmic reticulum]

30. M(IP)2C transport (tx_ipmipc_b26_g2er)
   inositol phosphomannosylinositol phosphoceramide B' (C26) [Golgi] <-> inositol phosphomannosylinositol phosphoceramide B' (C26) [endoplasmic reticulum]

31. MIPC transport (tx_mipc_A24_g2er)
   mannosylinositol phosphorylceramide A (C24) [Golgi] <-> mannosylinositol phosphorylceramide A (C24) [endoplasmic reticulum]

32. MIPC transport (tx_mipc_A26_g2er)
   mannosylinositol phosphorylceramide A (C26) [Golgi] <-> mannosylinositol phosphorylceramide A (C26) [endoplasmic reticulum]

33. MIPC transport (tx_mipc_B24_g2er)
   mannosylinositol phosphorylceramide B (C24) [Golgi] <-> mannosylinositol phosphorylceramide B (C24) [endoplasmic reticulum]

34. MIPC transport (tx_mipc_B26_g2er)
   mannosylinositol phosphorylceramide B (C26) [Golgi] <-> mannosylinositol phosphorylceramide B (C26) [endoplasmic reticulum]

35. MIPC transport (tx_mipc_C24_g2er)
   mannosylinositol phosphorylceramide C (C24) [Golgi] <-> mannosylinositol phosphorylceramide C (C24) [endoplasmic reticulum]

36. MIPC transport (tx_mipc_C26_g2er)
   mannosylinositol phosphorylceramide C (C26) [Golgi] <-> mannosylinositol phosphorylceramide C (C26) [endoplasmic reticulum]

37. MIPC transport (tx_mipc_D24_g2er)
   mannosylinositol phosphorylceramide D (C24) [Golgi] <-> mannosylinositol phosphorylceramide D (C24) [endoplasmic reticulum]

38. MIPC transport (tx_mipc_D26_g2er)
   mannosylinositol phosphorylceramide D (C26) [Golgi] <-> mannosylinositol phosphorylceramide D (C26) [endoplasmic reticulum]

39. MIPC transport (tx_mipc_b24_g2er)
   mannosylinositol phosphorylceramide B' (C24) [Golgi] <-> mannosylinositol phosphorylceramide B' (C24) [endoplasmic reticulum]

40. MIPC transport (tx_mipc_b26_g2er)
   mannosylinositol phosphorylceramide B' (C26) [Golgi] <-> mannosylinositol phosphorylceramide B' (C26) [endoplasmic reticulum]

41. UDP-N-acetylglucosamine transporter YEA4 (tx_uacgam_er2g)
   UDP-N-acetyl-alpha-D-glucosamine [endoplasmic reticulum] <-> UDP-N-acetyl-alpha-D-glucosamine [Golgi]
   Genes: YEA4 [YEL004W]